ecoli_WT_Glc (lasillje/MSC-Thermo): Glycine and Serine Metabolism
Organism: an organism or community that the file does not name
3 reactions.
The model file names no subsystems; reactions are grouped by the subsystem or pathway that their identifiers have in BiGG, VMH, KEGG or MetaCyc, so a group may be only a fragment of its pathway.

reaction | equation | compartment | EC | gene rule | PMID
Phosphoglycerate dehydrogenase | 3-Phospho-D-glycerate + NAD+ ⇌ 3-Phosphohydroxypyruvate + NADH + H+ | cytosol | 1.1.1.95 | - | -
Phosphoserine transaminase | 3-Phosphohydroxypyruvate + glu-L ⇌ 2-Oxoglutarate + pser-L + 0.217092 H+ | cytosol | 2.6.1.52 | - | -
L-threonine dehydrogenase | NAD+ + thr-L ⇌ L-2-Amino-3-oxobutanoate + NADH + 1.74526 H+ | cytosol | 1.1.1.103 | - | -